Lysine metabolism in Fusobacterium periodonticum 1_1_41FAA
Subsystem of AGORA 1.03 Fusobacterium periodonticum 1_1_41FAA, a genome-scale metabolic model of Fusobacterium periodonticum 1_1_41FAA. It holds 13 reactions and 5 genes.

1. 3-aminobutyryl-CoA ammonia-lyase (3ABUTCOAL)
   L-3-Aminobutyryl-CoA + H+ → crotonoyl-CoA(4-) + Ammonium  (cytosol)

2. 6-Amino-2-oxohexanoate cyclation (AOXHEXCYCL)
   6-amino-2-oxohexanoic acid ⇌ 1-piperideine-2-carboxylate + H2O  (cytosol)

3. N-acetyl-L,L-diaminopimelate deacetylase (DAPDA), EC 3.5.1.47
   H2O + N6-Acetyl-LL-2,6-diaminoheptanedioate ⇌ LL-2,6-Diaminoheptanedioate + acetate  (cytosol)
   Genes: 469621.3.peg.833

4. L-2-Amino-6-oxopimelate conversion to 2,3,4,5-Tetrahydrodipicolinate (spontaneous) (L2A6ODs)
   L-2-Amino-6-oxopimelate → H2O + H+ + 2,3,4,5-Tetrahydrodipicolinate  (cytosol)

5. Lysine 2,3-aminomutase (EC 5.4.3.2) (LYSAM)
   L-lysinium(1+) ⇌ (3S)-3,6-Diaminohexanoate  (cytosol)
   Genes: 469621.3.peg.2037

6. (3S)-3,6-Diaminohexanoate 5,6-aminomutase (36DAHXI)
   (3S)-3,6-Diaminohexanoate ⇌ (3S,5S)-3,5-Diaminocaproate  (cytosol)
   Genes: 469621.3.peg.2033 and 469621.3.peg.2034

7. L-3,5-diaminohexanoate dehydrogenase (35DACAPDH)
   (3S,5S)-3,5-Diaminocaproate + H2O + NAD+ ⇌ 3-keto-5-aminohexanoate + 2 H+ + NADH + Ammonium  (cytosol)

8. lysine decarboxylase (LYSDC), EC 4.1.1.18
   H+ + L-lysinium(1+) → 1,5-Diaminopentane + CO2  (cytosol)
   Genes: 469621.3.peg.1377

9. Cadaverine aminotranferase (DAPAT)
   1,5-Diaminopentane + 2-Oxoglutarate → L-glutamate(1-) + H2O + H+ + Piperideine  (cytosol)

10. 5-aminopentanoate:2-oxoglutarate aminotransferase (APTNAT), EC 2.6.1.48
   5-Aminopentanoate + 2-Oxoglutarate ⇌ L-glutamate(1-) + 5-Oxopentanoate  (cytosol)

11. glutarate-semialdehyde:NAD+ oxidoreductase (OXPTNDH), EC 1.2.1.20
   H2O + NAD+ + 5-Oxopentanoate ⇌ Glutarate + 2 H+ + NADH  (cytosol)

12. glutaryl-CoA synthetase (GLCOAS), EC 6.2.1.6
   ATP + CoA + Glutarate → ADP + glutaryl-CoA(5-) + phosphate  (cytosol)

13. Piperideine dehydrogenase (PPRDNDH), EC 1.5.1
   2 H2O + NAD+ + Piperideine → 5-Aminopentanoate + H+ + NADH  (cytosol)

Genes: 469621.3.peg.2033, 469621.3.peg.2034, 469621.3.peg.833, 469621.3.peg.2037, 469621.3.peg.1377